# C5-Branched dibasic acid metabolism - Haemophilus influenzae PittGG (nontypeable)
KEGG pathway hiq00660
Organism: Haemophilus influenzae PittGG (nontypeable) (Prokaryotes > Bacteria > other Gammaproteobacteria > Haemophilus)
Derived from the reference map by orthology, which does not show that the pathway is active here.
Only part of this genome's gene assignments is listed here.
Class: Metabolism > Carbohydrate metabolism

Reactions:
- (R)-2-Methylmalate <=> 2-Methylmaleate. (R)-2-Methylmalate <=> 2-Methylmaleate + H2O (R03896, EC 4.2.1.35). Catalysed by 3-isopropylmalate/(R)-2-methylmalate dehydratase large subunit: CGSHiGG_08525; 3-isopropylmalate/(R)-2-methylmalate dehydratase small subunit: CGSHiGG_08530.
- 2-Methylmaleate <=> D-erythro-3-Methylmalate. 2-Methylmaleate + H2O <=> D-erythro-3-Methylmalate (R03898, EC 4.2.1.35). Catalysed by 3-isopropylmalate/(R)-2-methylmalate dehydratase large subunit: CGSHiGG_08525; 3-isopropylmalate/(R)-2-methylmalate dehydratase small subunit: CGSHiGG_08530.
- Pyruvate => (S)-2-Acetolactate. (S)-2-Acetolactate + CO2 <=> 2 Pyruvate (R00226, EC 2.2.1.6). Catalysed by acetolactate synthase I/III small subunit: ilvH (CGSHiGG_10210).
- Itaconate <=> Itaconyl-CoA. ATP + Itaconate + CoA <=> ADP + Orthophosphate + Itaconyl-CoA (R02404, EC 6.2.1.5). Catalysed by succinyl-CoA synthetase beta subunit: CGSHiGG_09690.
